One subsystem of . (ModelSEED/MicrobiomeNotebooks), a genome-scale metabolic model of Bacteroides caccae ATCC 43185: 11 reactions and 5 genes.
The model file names no subsystems; reactions are grouped by the subsystem or pathway that their identifiers have in BiGG, VMH, KEGG or MetaCyc, so a group may be only a fragment of its pathway.

- GSH + Formaldehyde <=> S-(Hydroxymethyl)glutathione in the cytosol. S-(hydroxymethyl)glutathione synthase (EC 4.4.1.22), no gene assigned.
- H+ + 3-Sulfopyruvate => CO2 + Sulfoacetaldehyde in the cytosol. sulfopyruvate carboxy-lyase (EC 4.1.1.79), no gene assigned.
- ATP + L-Threonine + 7-mercaptoheptanoic acid => ADP + Phosphate + H+ + 7-mercaptoheptanoylthreonine in the cytosol. 7-mercaptoheptanoylthreonine synthase, no gene assigned.
- 7-mercaptoheptanoylthreonine + ATP => ADP + HTP in the cytosol. coenzyme b synthatse (EC 2.7.1.-), no gene assigned.
- 7,8-didemethyl-8-hydroxy-5-deazariboflavin + lactyl-(2)-diphospho-(5')-guanosine => H+ + GMP + 10-[(2S,3S,4R)-5-{[(1S)-1-carboxylatoethyl phosphonato]oxy}-2,3,4-trihydroxypentyl]-8-hydroxy- 2,4-dioxo-2H,3H,4H,10H-pyrimido[4,5-b]quinolin-3-ide in the cytosol. (2S)-lactyl-2-diphospho-5'-guanosine:7,8-didemethyl-8-hydroxy-5-deazariboflavin lactylphosphotransferase (EC 2.7.8.28), no gene assigned.
- 10-[(2S,3S,4R)-5-{[(1S)-1-carboxylatoethyl phosphonato]oxy}-2,3,4-trihydroxypentyl]-8-hydroxy- 2,4-dioxo-2H,3H,4H,10H-pyrimido[4,5-b]quinolin-3-ide + L-Glutamate + GTP => Coenzyme F420-1 + Phosphate + GDP + H+ in the cytosol. L-glutamate:coenzyme F420-0 ligase (GDP-forming) (EC 6.3.2.31), no gene assigned.
- L-Glutamate + GTP + Coenzyme F420-1 => Phosphate + GDP + H+ + Coenzyme F420 in the cytosol. L-glutamate:coenzyme F420-1 ligase (GDP-forming) (EC 6.3.2.34), no gene assigned.
- Coenzyme F420 + ATP + L-Glutamate => ADP + Phosphate + H+ + 5-O-({[(2S)-1-{[(1S)-1-carboxylato-4-{[(1S)-1-carboxylato-4-{[(1S)-1,3-dicarboxylatopropyl]amino}-4-oxobutyl]amino}-4-oxobutyl]amino}-1-oxopropan-2-yl]oxy}phosphinato)-1-deoxy-1-(8-hydroxy-2,4-dioxo-2H-pyrimido[4,5-b]quinolin-3-id-10(4H)-yl)-D-ribitol in the cytosol. L-glutamate:coenzyme gamma-F420-2 (ADP-forming) (EC 6.3.2.32), no gene assigned.
- ATP + D-fructose-6-phosphate => ADP + H+ + D-fructose-1,6-bisphosphate in the cytosol. ATP:D-fructose-6-phosphate 1-phosphotransferase (EC 2.7.1.11), encoded by BGJBIG_04360 or BGJBIG_18310.
- H2O + D-fructose-1,6-bisphosphate => Phosphate + D-fructose-6-phosphate in the cytosol. D-Fructose-1,6-bisphosphate 1-phosphohydrolase (EC 3.1.3.11), encoded by BGJBIG_11390.
- D-fructose-1,6-bisphosphate <=> Glycerone-phosphate + Glyceraldehyde3-phosphate in the cytosol. D-fructose-1,6-bisphosphate D-glyceraldehyde-3-phosphate-lyase (glycerone-phosphate-forming) (EC 4.1.2.13), encoded by BGJBIG_16850 or BGJBIG_16545.

Subsystem: Methane metabolism